One subsystem of ModelinRefCondition_2shchc_c (bgoli/cbmpy-dev), a genome-scale metabolic model of an organism or community that the file does not name: 23 reactions.
The model file names no subsystems; reactions are grouped by the subsystem or pathway that their identifiers have in BiGG, VMH, KEGG or MetaCyc, so a group may be only a fragment of its pathway.

reaction | equation | compartment | EC | gene rule | PMID
Phosphatidate phosphatase (n-C18_3) | H2O + 1,2-dioctadec-6-9-12-trienoyl-sn-glycerol 3-phosphate → Phosphate + 1,2-Diacyl-sn-glycerol (dioctadec-6-9-12-trienoyl, n-C18_3) | cytosol | - | - | -
UDPgalactose_1,2-diacylglycerol 3-beta-D-galactosyltransferase (n-C18_3) | UDPgalactose + 1,2-Diacyl-sn-glycerol (dioctadec-6-9-12-trienoyl, n-C18_3) → H+ + UDP + 1,2-Diacyl-3-beta-D-galactosyl-sn-glycerol (n-C18_3) | cytosol | - | - | -
digalactosyldiacylglycerol synthase (n-C18_3) | UDPgalactose + 1,2-Diacyl-3-beta-D-galactosyl-sn-glycerol (n-C18_3) → UDP + Digalactosyl-diacylglycerol(n-C18_3) | cytosol | - | - | -
Phosphatidate phosphatase (n-C18_1) | H2O + 1,2-dioctadec-9-enoyl-sn-glycerol 3-phosphate → Phosphate + 1,2-Diacyl-sn-glycerol (dioctadec-9-enoyl, n-C18_1) | cytosol | - | - | -
UDPgalactose_1,2-diacylglycerol 3-beta-D-galactosyltransferase (n-C18_1) | UDPgalactose + 1,2-Diacyl-sn-glycerol (dioctadec-9-enoyl, n-C18_1) → H+ + UDP + 1,2-Diacyl-3-beta-D-galactosyl-sn-glycerol (n-C18_1) | cytosol | - | - | -
digalactosyldiacylglycerol synthase (n-C18_1) | UDPgalactose + 1,2-Diacyl-3-beta-D-galactosyl-sn-glycerol (n-C18_1) → UDP + Digalactosyl-diacylglycerol(n-C18_1) | cytosol | - | - | -
Phosphatidate phosphatase (n-C18_4) | H2O + 1,2-dioctadec-6-9-12-15-tetraenoyl-sn-glycerol 3-phosphate → Phosphate + 1,2-Diacyl-sn-glycerol (dioctadec-6-9-12-15-tetraenoyl, n-C18_4) | cytosol | - | - | -
UDPgalactose_1,2-diacylglycerol 3-beta-D-galactosyltransferase (n-C18_4) | UDPgalactose + 1,2-Diacyl-sn-glycerol (dioctadec-6-9-12-15-tetraenoyl, n-C18_4) → H+ + UDP + 1,2-Diacyl-3-beta-D-galactosyl-sn-glycerol (n-C18_4) | cytosol | - | - | -
digalactosyldiacylglycerol synthase (n-C18_4) | UDPgalactose + 1,2-Diacyl-3-beta-D-galactosyl-sn-glycerol (n-C18_4) → UDP + Digalactosyl-diacylglycerol(n-C18_4) | cytosol | - | - | -
Phosphatidate phosphatase (n-C18_2) | H2O + 1,2-dioctadec-9-12-dienoyl-sn-glycerol 3-phosphate → Phosphate + 1,2-Diacyl-sn-glycerol (dioctadec-9-12-dienoyl, n-C18_2) | cytosol | - | - | -
UDPgalactose_1,2-diacylglycerol 3-beta-D-galactosyltransferase (n-C18_2) | UDPgalactose + 1,2-Diacyl-sn-glycerol (dioctadec-9-12-dienoyl, n-C18_2) → H+ + UDP + 1,2-Diacyl-3-beta-D-galactosyl-sn-glycerol (n-C18_2) | cytosol | - | - | -
digalactosyldiacylglycerol synthase (n-C18_2) | UDPgalactose + 1,2-Diacyl-3-beta-D-galactosyl-sn-glycerol (n-C18_2) → UDP + Digalactosyl-diacylglycerol(n-C18_2) | cytosol | - | - | -
UDPgalactose_1,2-diacylglycerol 3-beta-D-galactosyltransferase (n-C16_0) | UDPgalactose + 1,2-Diacyl-sn-glycerol (dihexadecanoyl, n-C16_0) → H+ + 1,2-Diacyl-3-beta-D-galactosyl-sn-glycerol (n-C16) + UDP | cytosol | - | - | -
digalactosyldiacylglycerol synthase (n-C16_0) | UDPgalactose + 1,2-Diacyl-3-beta-D-galactosyl-sn-glycerol (n-C16) → Digalactosyl-diacylglycerol(n-C16) + UDP | cytosol | - | - | -
UDPgalactose_1,2-diacylglycerol 3-beta-D-galactosyltransferase (n-C16_1) | UDPgalactose + 1,2-Diacyl-sn-glycerol (dihexadec-9-enoyl, n-C16_1) → H+ + UDP + 1,2-Diacyl-3-beta-D-galactosyl-sn-glycerol (n-C16_1) | cytosol | - | - | -
digalactosyldiacylglycerol synthase (n-C16_1) | UDPgalactose + 1,2-Diacyl-3-beta-D-galactosyl-sn-glycerol (n-C16_1) → UDP + Digalactosyl-diacylglycerol(n-C16_1) | cytosol | - | - | -
UDPgalactose_1,2-diacylglycerol 3-beta-D-galactosyltransferase (n-C18_1) | UDPgalactose + 1,2-Diacyl-sn-glycerol (dioctadec-11-enoyl, n-C18_1) → H+ + UDP + 1,2-Diacyl-3-beta-D-galactosyl-sn-glycerol (n-C18_1) | cytosol | - | - | -
digalactosyldiacylglycerol synthase (n-C18_1) | UDPgalactose + 1,2-Diacyl-3-beta-D-galactosyl-sn-glycerol (n-C18_1) → UDP + Digalactosyl-diacylglycerol(n-C18_1) | cytosol | - | - | -
UDPgalactose_1,2-diacylglycerol 3-beta-D-galactosyltransferase (n-C18_0) | UDPgalactose + 1,2-Diacyl-sn-glycerol (dioctadecanoyl, n-C18_0) → H+ + UDP + 1,2-Diacyl-3-beta-D-galactosyl-sn-glycerol (n-C18_0) | cytosol | - | - | -
digalactosyldiacylglycerol synthase (n-C18_0) | UDPgalactose + 1,2-Diacyl-3-beta-D-galactosyl-sn-glycerol (n-C18_0) → UDP + Digalactosyl-diacylglycerol(n-C18_0) | cytosol | - | - | -
Phosphatidate phosphatase (n-C18_3) | H2O + 1,2-dioctadec-9-12-15-trienoyl-sn-glycerol 3-phosphate → Phosphate + 1,2-Diacyl-sn-glycerol (dioctadec-9-12-15-trienoyl, n-C18_3) | cytosol | - | - | -
UDPgalactose_1,2-diacylglycerol 3-beta-D-galactosyltransferase (n-C18_3) | UDPgalactose + 1,2-Diacyl-sn-glycerol (dioctadec-9-12-15-trienoyl, n-C18_3) → H+ + UDP + 1,2-Diacyl-3-beta-D-galactosyl-sn-glycerol (n-C18_3) | cytosol | - | - | -
digalactosyldiacylglycerol synthase (n-C18_3) | UDPgalactose + 1,2-Diacyl-3-beta-D-galactosyl-sn-glycerol (n-C18_3) → UDP + Digalactosyl-diacylglycerol(n-C18_3) | cytosol | - | - | -

Subsystem: Galactolipids metabolism